One subsystem of AGORA2 Escherichia coli P0304777 2, a genome-scale metabolic model of Escherichia coli P0304777 2, version 2.01: 1152 reactions (part 6 of 6).

reaction | equation | compartment | EC | gene rule | PMID
Sb_Y (Intermediate Of M4) diffusion extracellular to periplasm | Sb_Y (Intermediate Of M4) [extracellular space] <-> Sb_Y (Intermediate Of M4) [periplasm] | several | - | - | -
SCH 488128 diffusion extracellular to periplasm | SCH 488128 [extracellular space] <-> SCH 488128 [periplasm] | several | - | - | -
Glucuronate transport in via proton symport SCH 488128, periplasmatic | H+ [periplasm] + SCH 488128 [periplasm] -> H+ [cytosol] + SCH 488128 [cytosol] | several | - | - | -
SCH 57871 Glucuronide diffusion extracellular to periplasm | SCH 57871 Glucuronide [extracellular space] <-> SCH 57871 Glucuronide [periplasm] | several | - | - | -
Glucuronate transport in via proton symport SCH 57871 Glucuronide, periplasmatic | H+ [periplasm] + SCH 57871 Glucuronide [periplasm] -> H+ [cytosol] + SCH 57871 Glucuronide [cytosol] | several | - | - | -
beta-glucuronidase reaction product export SCH 57871, periplasmatic | SCH 57871 [cytosol] -> SCH 57871 [periplasm] | several | - | - | -
SCH 57871 diffusion extracellular to periplasm | SCH 57871 [extracellular space] <-> SCH 57871 [periplasm] | several | - | - | -
selenite diffusion extracellular to periplasm | selenite [extracellular space] <-> selenite [periplasm] | several | - | - | -
selenate diffusion extracellular to periplasm | selenate [extracellular space] <-> selenate [periplasm] | several | - | - | -
D-serine diffusion extracellular to periplasm | D-serine [extracellular space] <-> D-serine [periplasm] | several | - | - | -
d_Serine transport via proton symport, periplasmatic | H+ [periplasm] + D-serine [periplasm] <-> H+ [cytosol] + D-serine [cytosol] | several | - | - | -
L-serine diffusion extracellular to periplasm | L-serine [extracellular space] <-> L-serine [periplasm] | several | - | - | -
Major Facilitator (Mfs) Tcdb:2.A.18.8.1, periplasmatic | H+ [periplasm] + L-serine [periplasm] -> H+ [cytosol] + L-serine [cytosol] | several | - | - | -
Major Facilitator (Mfs) Tcdb:2.A.1.44.1, periplasmatic | L-serine [periplasm] <-> L-serine [cytosol] | several | - | - | -
Nw 1689 Acyl Glucuronide diffusion extracellular to periplasm | Nw 1689 Acyl Glucuronide [extracellular space] <-> Nw 1689 Acyl Glucuronide [periplasm] | several | - | - | -
Glucuronate transport in via proton symport Nw 1689 Acyl Glucuronide, periplasmatic | H+ [periplasm] + Nw 1689 Acyl Glucuronide [periplasm] -> H+ [cytosol] + Nw 1689 Acyl Glucuronide [cytosol] | several | - | - | -
beta-glucuronidase reaction product export Nw 1689 (N-Dealkylated Safinamide), periplasmatic | Nw 1689 (N-Dealkylated Safinamide) [cytosol] -> Nw 1689 (N-Dealkylated Safinamide) [periplasm] | several | - | - | -
Nw 1689 (N-Dealkylated Safinamide) diffusion extracellular to periplasm | Nw 1689 (N-Dealkylated Safinamide) [extracellular space] <-> Nw 1689 (N-Dealkylated Safinamide) [periplasm] | several | - | - | -
Sulfathiazole Glucuronide diffusion extracellular to periplasm | Sulfathiazole Glucuronide [extracellular space] <-> Sulfathiazole Glucuronide [periplasm] | several | - | - | -
Glucuronate transport in via proton symport Sulfathiazole Glucuronide, periplasmatic | H+ [periplasm] + Sulfathiazole Glucuronide [periplasm] -> H+ [cytosol] + Sulfathiazole Glucuronide [cytosol] | several | - | - | -
beta-glucuronidase reaction product export Sulfathiazole, periplasmatic | Sulfathiazole [cytosol] -> Sulfathiazole [periplasm] | several | - | - | -
Sulfathiazole diffusion extracellular to periplasm | Sulfathiazole [extracellular space] <-> Sulfathiazole [periplasm] | several | - | - | -
Siroheme diffusion extracellular to periplasm | Siroheme [extracellular space] <-> Siroheme [periplasm] | several | - | - | -
Siroheme transport via ABC system, periplasmatic | ATP [cytosol] + H2O [cytosol] + Siroheme [periplasm] -> ADP [cytosol] + H+ [cytosol] + phosphate [cytosol] + Siroheme [cytosol] | several | - | - | -
simvastatin-acyl-glucuronide diffusion extracellular to periplasm | simvastatin-acyl-glucuronide [extracellular space] <-> simvastatin-acyl-glucuronide [periplasm] | several | - | - | -
Glucuronate transport in via proton symport simvastatin-acyl-glucuronide, periplasmatic | H+ [periplasm] + simvastatin-acyl-glucuronide [periplasm] -> H+ [cytosol] + simvastatin-acyl-glucuronide [cytosol] | several | - | - | -
2-Sulfamoylacetylphenol Glucuronide diffusion extracellular to periplasm | 2-Sulfamoylacetylphenol Glucuronide [extracellular space] <-> 2-Sulfamoylacetylphenol Glucuronide [periplasm] | several | - | - | -
Glucuronate transport in via proton symport 2-Sulfamoylacetylphenol Glucuronide, periplasmatic | H+ [periplasm] + 2-Sulfamoylacetylphenol Glucuronide [periplasm] -> H+ [cytosol] + 2-Sulfamoylacetylphenol Glucuronide [cytosol] | several | - | - | -
beta-glucuronidase reaction product export 2-Sulfamoylacetylphenol, periplasmatic | 2-Sulfamoylacetylphenol [cytosol] -> 2-Sulfamoylacetylphenol [periplasm] | several | - | - | -
2-Sulfamoylacetylphenol diffusion extracellular to periplasm | 2-Sulfamoylacetylphenol [extracellular space] <-> 2-Sulfamoylacetylphenol [periplasm] | several | - | - | -
beta-glucuronidase reaction product export simvastatin dihydroxy acid form, periplasmatic | simvastatin dihydroxy acid form [cytosol] -> simvastatin dihydroxy acid form [periplasm] | several | - | - | -
simvastatin dihydroxy acid form diffusion extracellular to periplasm | simvastatin dihydroxy acid form [extracellular space] <-> simvastatin dihydroxy acid form [periplasm] | several | - | - | -
SN38 glucuronide diffusion extracellular to periplasm | SN38 glucuronide [extracellular space] <-> SN38 glucuronide [periplasm] | several | - | - | -
Glucuronate transport in via proton symport SN38 glucuronide, periplasmatic | H+ [periplasm] + SN38 glucuronide [periplasm] -> H+ [cytosol] + SN38 glucuronide [cytosol] | several | - | - | -
beta-glucuronidase reaction product export SN-38 (active metabolite of irinotecan), periplasmatic | SN-38 [cytosol] -> SN-38 [periplasm] | several | - | - | -
SN-38 diffusion extracellular to periplasm | SN-38 [extracellular space] <-> SN-38 [periplasm] | several | - | - | -
sulfate diffusion extracellular to periplasm | sulfate [extracellular space] <-> sulfate [periplasm] | several | - | - | -
sulfate transport in via proton symport, periplasmatic | H+ [periplasm] + sulfate [periplasm] <-> H+ [cytosol] + sulfate [cytosol] | several | - | - | -
sulfate transport via ABC system, periplasmatic | ATP [cytosol] + H2O [cytosol] + sulfate [periplasm] -> ADP [cytosol] + H+ [cytosol] + phosphate [cytosol] + sulfate [cytosol] | several | 3.6.3.25 | - | -
Spermidine diffusion extracellular to periplasm | Spermidine [extracellular space] <-> Spermidine [periplasm] | several | - | - | -
spermidine transport via ABC system, periplasmatic | ATP [cytosol] + H2O [cytosol] + Spermidine [periplasm] -> ADP [cytosol] + H+ [cytosol] + phosphate [cytosol] + Spermidine [cytosol] | several | 3.6.3.31 | - | -
Sulfinpyrazone Glucuronide diffusion extracellular to periplasm | Sulfinpyrazone Glucuronide [extracellular space] <-> Sulfinpyrazone Glucuronide [periplasm] | several | - | - | -
Glucuronate transport in via proton symport Sulfinpyrazone Glucuronide, periplasmatic | H+ [periplasm] + Sulfinpyrazone Glucuronide [periplasm] -> H+ [cytosol] + Sulfinpyrazone Glucuronide [cytosol] | several | - | - | -
Sulfinpyrazone Sulfone Glucuronide diffusion extracellular to periplasm | Sulfinpyrazone Sulfone Glucuronide [extracellular space] <-> Sulfinpyrazone Sulfone Glucuronide [periplasm] | several | - | - | -
Glucuronate transport in via proton symport Sulfinpyrazone Sulfone Glucuronide, periplasmatic | H+ [periplasm] + Sulfinpyrazone Sulfone Glucuronide [periplasm] -> H+ [cytosol] + Sulfinpyrazone Sulfone Glucuronide [cytosol] | several | - | - | -
beta-glucuronidase reaction product export Sulfinpyrazone Sulfone, periplasmatic | Sulfinpyrazone Sulfone [cytosol] -> Sulfinpyrazone Sulfone [periplasm] | several | - | - | -
Sulfinpyrazone Sulfone diffusion extracellular to periplasm | Sulfinpyrazone Sulfone [extracellular space] <-> Sulfinpyrazone Sulfone [periplasm] | several | - | - | -
beta-glucuronidase reaction product export Sulfinpyrazone, periplasmatic | Sulfinpyrazone [cytosol] -> Sulfinpyrazone [periplasm] | several | - | - | -
Sulfinpyrazone diffusion extracellular to periplasm | Sulfinpyrazone [extracellular space] <-> Sulfinpyrazone [periplasm] | several | - | - | -
Sitagliptin M3 (Ether Glucuronide Conjugate Of A Hydroxylated Derivative) diffusion extracellular to periplasm | Sitagliptin M3 (Ether Glucuronide Conjugate Of A Hydroxylated Derivative) [extracellular space] <-> Sitagliptin M3 (Ether Glucuronide Conjugate Of A Hydroxylated Derivative) [periplasm] | several | - | - | -
Glucuronate transport in via proton symport Sitagliptin M3 (Ether Glucuronide Conjugate Of A Hydroxylated Derivative), periplasm... <Preview truncated at 128 characters> | H+ [periplasm] + Sitagliptin M3 (Ether Glucuronide Conjugate Of A Hydroxylated Derivative) [periplasm] -> H+ [cytosol] + Sitagliptin M3 (Ether Glucuronide Conjugate Of A Hydroxylated Derivative) [cytosol] | several | - | - | -
Sitagliptin M4 (N-Carbomyl Glucuronide Conjugate) diffusion extracellular to periplasm | Sitagliptin M4 (N-Carbomyl Glucuronide Conjugate) [extracellular space] <-> Sitagliptin M4 (N-Carbomyl Glucuronide Conjugate) [periplasm] | several | - | - | -
Glucuronate transport in via proton symport Sitagliptin M4 (N-Carbomyl Glucuronide Conjugate), periplasmatic | H+ [periplasm] + Sitagliptin M4 (N-Carbomyl Glucuronide Conjugate) [periplasm] -> H+ [cytosol] + Sitagliptin M4 (N-Carbomyl Glucuronide Conjugate) [cytosol] | several | - | - | -
beta-glucuronidase reaction product export Sitagliptin, periplasmatic | Sitagliptin [cytosol] -> Sitagliptin [periplasm] | several | - | - | -
Sitagliptin diffusion extracellular to periplasm | Sitagliptin [extracellular space] <-> Sitagliptin [periplasm] | several | - | - | -
Sucrose diffusion extracellular to periplasm | Sucrose [extracellular space] <-> Sucrose [periplasm] | several | - | - | -
sucrose transport via PEP:Pyr PTS, periplasmatic | Phosphoenolpyruvate [cytosol] + Sucrose [periplasm] -> Pyruvate [cytosol] + Sucrose 6-phosphate [cytosol] | several | - | - | -
sulfoacetate diffusion extracellular to periplasm | sulfoacetate [extracellular space] <-> sulfoacetate [periplasm] | several | - | - | -
sulfoacetate transport via ABC system, periplasmatic | ATP [cytosol] + H2O [cytosol] + sulfoacetate [periplasm] -> ADP [cytosol] + H+ [cytosol] + phosphate [cytosol] + sulfoacetate [cytosol] | several | - | - | -
S-4-Hydroxywarfarin Glucuronate diffusion extracellular to periplasm | S-4-Hydroxywarfarin Glucuronate [extracellular space] <-> S-4-Hydroxywarfarin Glucuronate [periplasm] | several | - | - | -
Glucuronate transport in via proton symport S-4-Hydroxywarfarin Glucuronate, periplasmatic | S-4-Hydroxywarfarin Glucuronate [periplasm] + H+ [periplasm] -> S-4-Hydroxywarfarin Glucuronate [cytosol] + H+ [cytosol] | several | - | - | -
beta-glucuronidase reaction product export S-4-Hydroxywarfarin, periplasmatic | S-4-Hydroxywarfarin [cytosol] -> S-4-Hydroxywarfarin [periplasm] | several | - | - | -
S-4-Hydroxywarfarin diffusion extracellular to periplasm | S-4-Hydroxywarfarin [extracellular space] <-> S-4-Hydroxywarfarin [periplasm] | several | - | - | -
S-6-Hydroxywarfarin Glucuronate diffusion extracellular to periplasm | S-6-Hydroxywarfarin Glucuronate [extracellular space] <-> S-6-Hydroxywarfarin Glucuronate [periplasm] | several | - | - | -
Glucuronate transport in via proton symport S-6-Hydroxywarfarin Glucuronate, periplasmatic | S-6-Hydroxywarfarin Glucuronate [periplasm] + H+ [periplasm] -> S-6-Hydroxywarfarin Glucuronate [cytosol] + H+ [cytosol] | several | - | - | -
beta-glucuronidase reaction product export S-6-Hydroxywarfarin, periplasmatic | S-6-Hydroxywarfarin [cytosol] -> S-6-Hydroxywarfarin [periplasm] | several | - | - | -
S-6-Hydroxywarfarin diffusion extracellular to periplasm | S-6-Hydroxywarfarin [extracellular space] <-> S-6-Hydroxywarfarin [periplasm] | several | - | - | -
D-Tagaturonate diffusion extracellular to periplasm | D-Tagaturonate [extracellular space] <-> D-Tagaturonate [periplasm] | several | - | - | -
D-Tagaturonate transport via ABC system, periplasmatic | ATP [cytosol] + H2O [cytosol] + D-Tagaturonate [periplasm] -> ADP [cytosol] + H+ [cytosol] + phosphate [cytosol] + D-Tagaturonate [cytosol] | several | - | - | -
N-(2-Methyl-3-Chlorophenyl)-Anthranilic Acid diffusion extracellular to periplasm | N-(2-Methyl-3-Chlorophenyl)-Anthranilic Acid [extracellular space] <-> N-(2-Methyl-3-Chlorophenyl)-Anthranilic Acid [periplasm] | several | - | - | -
Glucuronate transport in via proton symport N-(2-Methyl-3-Chlorophenyl)-Anthranilic Acid, periplasmatic | H+ [periplasm] + N-(2-Methyl-3-Chlorophenyl)-Anthranilic Acid [periplasm] -> H+ [cytosol] + N-(2-Methyl-3-Chlorophenyl)-Anthranilic Acid [cytosol] | several | - | - | -
Taurine diffusion extracellular to periplasm | Taurine [extracellular space] <-> Taurine [periplasm] | several | - | - | -
taurine transport via ABC system, periplasmatic | ATP [cytosol] + H2O [cytosol] + Taurine [periplasm] -> ADP [cytosol] + H+ [cytosol] + phosphate [cytosol] + Taurine [cytosol] | several | 3.6.3.36 | - | -
Troglitazone Glucuronide diffusion extracellular to periplasm | Troglitazone Glucuronide [extracellular space] <-> Troglitazone Glucuronide [periplasm] | several | - | - | -
Glucuronate transport in via proton symport Troglitazone Glucuronide, periplasmatic | H+ [periplasm] + Troglitazone Glucuronide [periplasm] -> H+ [cytosol] + Troglitazone Glucuronide [cytosol] | several | - | - | -
beta-glucuronidase reaction product export Troglitazone, periplasmatic | Troglitazone [cytosol] -> Troglitazone [periplasm] | several | - | - | -
Troglitazone diffusion extracellular to periplasm | Troglitazone [extracellular space] <-> Troglitazone [periplasm] | several | - | - | -
Tetrahydrofolate secretion, periplasmatic | 5,6,7,8-Tetrahydrofolate [cytosol] -> 5,6,7,8-Tetrahydrofolate [periplasm] | several | - | - | -
5,6,7,8-Tetrahydrofolate diffusion extracellular to periplasm | 5,6,7,8-Tetrahydrofolate [extracellular space] <-> 5,6,7,8-Tetrahydrofolate [periplasm] | several | - | - | -
Thiamin diffusion extracellular to periplasm | Thiamin [extracellular space] <-> Thiamin [periplasm] | several | - | - | -
thiamine transport via ABC system, periplasmatic | ATP [cytosol] + H2O [cytosol] + Thiamin [periplasm] -> ADP [cytosol] + H+ [cytosol] + phosphate [cytosol] + Thiamin [cytosol] | several | - | - | -
Thiamine export via diffusion, periplasmatic | Thiamin [cytosol] -> Thiamin [periplasm] | several | - | - | -
L-threonine diffusion extracellular to periplasm | L-threonine [extracellular space] <-> L-threonine [periplasm] | several | - | - | -
L-threonine reversible transport via proton symport, periplasmatic | H+ [periplasm] + L-threonine [periplasm] <-> H+ [cytosol] + L-threonine [cytosol] | several | - | - | -
beta-glucuronidase reaction product export thiomethyl-sulphoxide-conjugate-acetaminophen, periplasmatic | thiomethyl-sulphoxide-conjugate-acetaminophen [cytosol] -> thiomethyl-sulphoxide-conjugate-acetaminophen [periplasm] | several | - | - | -
thiomethyl-sulphoxide-conjugate-acetaminophen diffusion extracellular to periplasm | thiomethyl-sulphoxide-conjugate-acetaminophen [extracellular space] <-> thiomethyl-sulphoxide-conjugate-acetaminophen [periplasm] | several | - | - | -
Thymidine diffusion extracellular to periplasm | Thymidine [extracellular space] <-> Thymidine [periplasm] | several | - | - | -
Thymidine Transport in via Proton Symport Reversible, periplasmatic | H+ [periplasm] + Thymidine [periplasm] <-> H+ [cytosol] + Thymidine [cytosol] | several | - | - | -
Thymidine Transport in via Sodium Symport, periplasmatic | Sodium [periplasm] + Thymidine [periplasm] -> Sodium [cytosol] + Thymidine [cytosol] | several | - | - | -
beta-glucuronidase reaction product export Tolfenamic Acid 1A, periplasmatic | Tolfenamic Acid 1A [cytosol] -> Tolfenamic Acid 1A [periplasm] | several | - | - | -
Tolfenamic Acid 1A diffusion extracellular to periplasm | Tolfenamic Acid 1A [extracellular space] <-> Tolfenamic Acid 1A [periplasm] | several | - | - | -
beta-glucuronidase reaction product export Tolfenamic Acid 1B, periplasmatic | Tolfenamic Acid 1B [cytosol] -> Tolfenamic Acid 1B [periplasm] | several | - | - | -
Tolfenamic Acid 1B diffusion extracellular to periplasm | Tolfenamic Acid 1B [extracellular space] <-> Tolfenamic Acid 1B [periplasm] | several | - | - | -
beta-glucuronidase reaction product export Tolfenamic Acid 1X, periplasmatic | Tolfenamic Acid 1X [cytosol] -> Tolfenamic Acid 1X [periplasm] | several | - | - | -
Tolfenamic Acid 1X diffusion extracellular to periplasm | Tolfenamic Acid 1X [extracellular space] <-> Tolfenamic Acid 1X [periplasm] | several | - | - | -
beta-glucuronidase reaction product export Tolfenamic Acid 2A, periplasmatic | Tolfenamic Acid 2A [cytosol] -> Tolfenamic Acid 2A [periplasm] | several | - | - | -
Tolfenamic Acid 2A diffusion extracellular to periplasm | Tolfenamic Acid 2A [extracellular space] <-> Tolfenamic Acid 2A [periplasm] | several | - | - | -
beta-glucuronidase reaction product export Tolfenamic Acid 2, periplasmatic | Tolfenamic Acid 2 [cytosol] -> Tolfenamic Acid 2 [periplasm] | several | - | - | -
Tolfenamic Acid 2 diffusion extracellular to periplasm | Tolfenamic Acid 2 [extracellular space] <-> Tolfenamic Acid 2 [periplasm] | several | - | - | -
beta-glucuronidase reaction product export Tolfenamic Acid 3, periplasmatic | Tolfenamic Acid 3 [cytosol] -> Tolfenamic Acid 3 [periplasm] | several | - | - | -
Tolfenamic Acid 3 diffusion extracellular to periplasm | Tolfenamic Acid 3 [extracellular space] <-> Tolfenamic Acid 3 [periplasm] | several | - | - | -
beta-glucuronidase reaction product export Tolfenamic Acid 4, periplasmatic | Tolfenamic Acid 4 [cytosol] -> Tolfenamic Acid 4 [periplasm] | several | - | - | -
Tolfenamic Acid 4 diffusion extracellular to periplasm | Tolfenamic Acid 4 [extracellular space] <-> Tolfenamic Acid 4 [periplasm] | several | - | - | -
N-(2-Hydroxymethyl-3-Chlorophenyl)-Anthranilic Acid  diffusion extracellular to periplasm | N-(2-Hydroxymethyl-3-Chlorophenyl)-Anthranilic Acid [extracellular space] <-> N-(2-Hydroxymethyl-3-Chlorophenyl)-Anthranilic Acid [periplasm] | several | - | - | -
Glucuronate transport in via proton symport N-(2-Hydroxymethyl-3-Chlorophenyl)-Anthranilic Acid, periplasmatic | H+ [periplasm] + N-(2-Hydroxymethyl-3-Chlorophenyl)-Anthranilic Acid [periplasm] -> H+ [cytosol] + N-(2-Hydroxymethyl-3-Chlorophenyl)-Anthranilic Acid [cytosol] | several | - | - | -
N-(2-Hydroxymethyl-3-Chloro-4-Hydroxyphenyl)-Anthranilic Acid  diffusion extracellular to periplasm | N-(2-Hydroxymethyl-3-Chloro-4-Hydroxyphenyl)-Anthranilic Acid [extracellular space] <-> N-(2-Hydroxymethyl-3-Chloro-4-Hydroxyphenyl)-Anthranilic Acid [periplasm] | several | - | - | -
Glucuronate transport in via proton symport N-(2-Hydroxymethyl-3-Chloro-4-Hydroxyphenyl)-Anthranilic Acid, periplasmatic | H+ [periplasm] + N-(2-Hydroxymethyl-3-Chloro-4-Hydroxyphenyl)-Anthranilic Acid [periplasm] -> H+ [cytosol] + N-(2-Hydroxymethyl-3-Chloro-4-Hydroxyphenyl)-Anthranilic Acid [cytosol] | several | - | - | -
N-(2-Formyl-3-Chlorophenyl) Anthranilic Acid  diffusion extracellular to periplasm | N-(2-Formyl-3-Chlorophenyl) Anthranilic Acid [extracellular space] <-> N-(2-Formyl-3-Chlorophenyl) Anthranilic Acid [periplasm] | several | - | - | -
Glucuronate transport in via proton symport N-(2-Formyl-3-Chlorophenyl) Anthranilic Acid, periplasmatic | H+ [periplasm] + N-(2-Formyl-3-Chlorophenyl) Anthranilic Acid [periplasm] -> H+ [cytosol] + N-(2-Formyl-3-Chlorophenyl) Anthranilic Acid [cytosol] | several | - | - | -
Tolfenamic Acid M4A diffusion extracellular to periplasm | Tolfenamic Acid M4A [extracellular space] <-> Tolfenamic Acid M4A [periplasm] | several | - | - | -
Glucuronate transport in via proton symport Tolfenamic Acid M4A, periplasmatic | H+ [periplasm] + Tolfenamic Acid M4A [periplasm] -> H+ [cytosol] + Tolfenamic Acid M4A [cytosol] | several | - | - | -
N-(2-Methyl-3- Chloro-4-Hydroxyphenyl)-Anthranilic Acid  diffusion extracellular to periplasm | N-(2-Methyl-3- Chloro-4-Hydroxyphenyl)-Anthranilic Acid [extracellular space] <-> N-(2-Methyl-3- Chloro-4-Hydroxyphenyl)-Anthranilic Acid [periplasm] | several | - | - | -
Glucuronate transport in via proton symport N-(2-Methyl-3- Chloro-4-Hydroxyphenyl)-Anthranilic Acid, periplasmatic | H+ [periplasm] + N-(2-Methyl-3- Chloro-4-Hydroxyphenyl)-Anthranilic Acid [periplasm] -> H+ [cytosol] + N-(2-Methyl-3- Chloro-4-Hydroxyphenyl)-Anthranilic Acid [cytosol] | several | - | - | -
Tolfenamic Acid M5A diffusion extracellular to periplasm | Tolfenamic Acid M5A [extracellular space] <-> Tolfenamic Acid M5A [periplasm] | several | - | - | -
Glucuronate transport in via proton symport Tolfenamic Acid M5A, periplasmatic | H+ [periplasm] + Tolfenamic Acid M5A [periplasm] -> H+ [cytosol] + Tolfenamic Acid M5A [cytosol] | several | - | - | -
Tolfenamic Acid M5B diffusion extracellular to periplasm | Tolfenamic Acid M5B [extracellular space] <-> Tolfenamic Acid M5B [periplasm] | several | - | - | -
Glucuronate transport in via proton symport Tolfenamic Acid M5B, periplasmatic | H+ [periplasm] + Tolfenamic Acid M5B [periplasm] -> H+ [cytosol] + Tolfenamic Acid M5B [cytosol] | several | - | - | -
N-(2-Methyl-3-Chloro-5-Hydroxyphenyl)-Anthranilic Acid  diffusion extracellular to periplasm | N-(2-Methyl-3-Chloro-5-Hydroxyphenyl)-Anthranilic Acid [extracellular space] <-> N-(2-Methyl-3-Chloro-5-Hydroxyphenyl)-Anthranilic Acid [periplasm] | several | - | - | -
Glucuronate transport in via proton symport N-(2-Methyl-3-Chloro-5-Hydroxyphenyl)-Anthranilic Acid, periplasmatic | H+ [periplasm] + N-(2-Methyl-3-Chloro-5-Hydroxyphenyl)-Anthranilic Acid [periplasm] -> H+ [cytosol] + N-(2-Methyl-3-Chloro-5-Hydroxyphenyl)-Anthranilic Acid [cytosol] | several | - | - | -
beta-glucuronidase reaction product export N-(2-Methyl-3-Chloro-5-Hydroxyphenyl)-Anthranilic Acid, periplasmatic | N-(2-Methyl-3-Chloro-5-Hydroxyphenyl)-Anthranilic Acid [cytosol] -> N-(2-Methyl-3-Chloro-5-Hydroxyphenyl)-Anthranilic Acid [periplasm] | several | - | - | -
N-(2-Carboxy-3-Chlorophenyl)-Anthranilic Acid  diffusion extracellular to periplasm | N-(2-Carboxy-3-Chlorophenyl)-Anthranilic Acid [extracellular space] <-> N-(2-Carboxy-3-Chlorophenyl)-Anthranilic Acid [periplasm] | several | - | - | -
Glucuronate transport in via proton symport N-(2-Carboxy-3-Chlorophenyl)-Anthranilic Acid, periplasmatic | H+ [periplasm] + N-(2-Carboxy-3-Chlorophenyl)-Anthranilic Acid [periplasm] -> H+ [cytosol] + N-(2-Carboxy-3-Chlorophenyl)-Anthranilic Acid [cytosol] | several | - | - | -
N-(2-Methyl-3-Chloro-4-Metoxyphenyl)-Anthranilic Acid  diffusion extracellular to periplasm | N-(2-Methyl-3-Chloro-4-Metoxyphenyl)-Anthranilic Acid [extracellular space] <-> N-(2-Methyl-3-Chloro-4-Metoxyphenyl)-Anthranilic Acid [periplasm] | several | - | - | -
Glucuronate transport in via proton symport N-(2-Methyl-3-Chloro-4-Metoxyphenyl)-Anthranilic Acid, periplasmatic | H+ [periplasm] + N-(2-Methyl-3-Chloro-4-Metoxyphenyl)-Anthranilic Acid [periplasm] -> H+ [cytosol] + N-(2-Methyl-3-Chloro-4-Metoxyphenyl)-Anthranilic Acid [cytosol] | several | - | - | -
beta-glucuronidase reaction product export Tolfenamic Acid, periplasmatic | Tolfenamic Acid [cytosol] -> Tolfenamic Acid [periplasm] | several | - | - | -
Tolfenamic Acid diffusion extracellular to periplasm | Tolfenamic Acid [extracellular space] <-> Tolfenamic Acid [periplasm] | several | - | - | -
Telmisartan Glucuronide diffusion extracellular to periplasm | Telmisartan Glucuronide [extracellular space] <-> Telmisartan Glucuronide [periplasm] | several | - | - | -
Glucuronate transport in via proton symport Telmisartan Glucuronide, periplasmatic | H+ [periplasm] + Telmisartan Glucuronide [periplasm] -> H+ [cytosol] + Telmisartan Glucuronide [cytosol] | several | - | - | -
beta-glucuronidase reaction product export Telmisartan, periplasmatic | Telmisartan [cytosol] -> Telmisartan [periplasm] | several | - | - | -
Telmisartan diffusion extracellular to periplasm | Telmisartan [extracellular space] <-> Telmisartan [periplasm] | several | - | - | -
beta-glucuronidase reaction product export thiomethyl-conjugate-acetaminophen, periplasmatic | thiomethyl-conjugate-acetaminophen [cytosol] -> thiomethyl-conjugate-acetaminophen [periplasm] | several | - | - | -
thiomethyl-conjugate-acetaminophen diffusion extracellular to periplasm | thiomethyl-conjugate-acetaminophen [extracellular space] <-> thiomethyl-conjugate-acetaminophen [periplasm] | several | - | - | -
Trimethylamine N-oxide diffusion extracellular to periplasm | Trimethylamine N-oxide [extracellular space] <-> Trimethylamine N-oxide [periplasm] | several | - | - | -
trimethylamine diffusion extracellular to periplasm | trimethylamine [extracellular space] <-> trimethylamine [periplasm] | several | - | - | -
Tolcapone N-Acetyl Amino Glucuronide diffusion extracellular to periplasm | Tolcapone N-Acetyl Amino Glucuronide [extracellular space] <-> Tolcapone N-Acetyl Amino Glucuronide [periplasm] | several | - | - | -
Glucuronate transport in via proton symport Tolcapone N-Acetyl Amino Glucuronide, periplasmatic | H+ [periplasm] + Tolcapone N-Acetyl Amino Glucuronide [periplasm] -> H+ [cytosol] + Tolcapone N-Acetyl Amino Glucuronide [cytosol] | several | - | - | -
beta-glucuronidase reaction product export Tolcapone N-Acetyl Amino Metabolite, periplasmatic | Tolcapone N-Acetyl Amino Metabolite [cytosol] -> Tolcapone N-Acetyl Amino Metabolite [periplasm] | several | - | - | -
Tolcapone N-Acetyl Amino Metabolite diffusion extracellular to periplasm | Tolcapone N-Acetyl Amino Metabolite [extracellular space] <-> Tolcapone N-Acetyl Amino Metabolite [periplasm] | several | - | - | -
Tolcapone Amine Glucuronide diffusion extracellular to periplasm | Tolcapone Amine Glucuronide [extracellular space] <-> Tolcapone Amine Glucuronide [periplasm] | several | - | - | -
Glucuronate transport in via proton symport Tolcapone Amine Glucuronide, periplasmatic | H+ [periplasm] + Tolcapone Amine Glucuronide [periplasm] -> H+ [cytosol] + Tolcapone Amine Glucuronide [cytosol] | several | - | - | -
beta-glucuronidase reaction product export Tolcapone Amine Derivative, periplasmatic | Tolcapone Amine Derivative [cytosol] -> Tolcapone Amine Derivative [periplasm] | several | - | - | -
Tolcapone Amine Derivative diffusion extracellular to periplasm | Tolcapone Amine Derivative [extracellular space] <-> Tolcapone Amine Derivative [periplasm] | several | - | - | -
Tolcapone 3-Beta-D-Glucuronide diffusion extracellular to periplasm | Tolcapone 3-Beta-D-Glucuronide [extracellular space] <-> Tolcapone 3-Beta-D-Glucuronide [periplasm] | several | - | - | -
Glucuronate transport in via proton symport Tolcapone 3-Beta-D-Glucuronide, periplasmatic | H+ [periplasm] + Tolcapone 3-Beta-D-Glucuronide [periplasm] -> H+ [cytosol] + Tolcapone 3-Beta-D-Glucuronide [cytosol] | several | - | - | -
beta-glucuronidase reaction product export Tolcapone?Ñ?è, periplasmatic | Tolcapone [cytosol] -> Tolcapone [periplasm] | several | - | - | -
Tolcapone?Ñ?è diffusion extracellular to periplasm | Tolcapone [extracellular space] <-> Tolcapone [periplasm] | several | - | - | -
beta-glucuronidase reaction product export Tempol Hydroxylamine, periplasmatic | Tempol Hydroxylamine [cytosol] -> Tempol Hydroxylamine [periplasm] | several | - | - | -
Tempol Hydroxylamine diffusion extracellular to periplasm | Tempol Hydroxylamine [extracellular space] <-> Tempol Hydroxylamine [periplasm] | several | - | - | -
Tempol 1-O-Glucuronide And 4-O-Glucoside diffusion extracellular to periplasm | Tempol 1-O-Glucuronide And 4-O-Glucoside [extracellular space] <-> Tempol 1-O-Glucuronide And 4-O-Glucoside [periplasm] | several | - | - | -
Glucuronate transport in via proton symport Tempol 1-O-Glucuronide And 4-O-Glucoside, periplasmatic | H+ [periplasm] + Tempol 1-O-Glucuronide And 4-O-Glucoside [periplasm] -> H+ [cytosol] + Tempol 1-O-Glucuronide And 4-O-Glucoside [cytosol] | several | - | - | -
Tempol 4-O-Glucuronide diffusion extracellular to periplasm | Tempol 4-O-Glucuronide [extracellular space] <-> Tempol 4-O-Glucuronide [periplasm] | several | - | - | -
Glucuronate transport in via proton symport Tempol 4-O-Glucuronide, periplasmatic | H+ [periplasm] + Tempol 4-O-Glucuronide [periplasm] -> H+ [cytosol] + Tempol 4-O-Glucuronide [cytosol] | several | - | - | -
beta-glucuronidase reaction product export Tempol 4-O-Glucoside, periplasmatic | Tempol 4-O-Glucoside [cytosol] -> Tempol 4-O-Glucoside [periplasm] | several | - | - | -
Tempol 4-O-Glucoside diffusion extracellular to periplasm | Tempol 4-O-Glucoside [extracellular space] <-> Tempol 4-O-Glucoside [periplasm] | several | - | - | -
Trehalose diffusion extracellular to periplasm | Trehalose [extracellular space] <-> Trehalose [periplasm] | several | - | - | -
trehalose transport via PEP:Pyr PTS, periplasmatic | Phosphoenolpyruvate [cytosol] + Trehalose [periplasm] -> Pyruvate [cytosol] + alpha,alpha-Trehalose 6-phosphate [cytosol] | several | 2.7.1.69 | - | -
L-tryptophan diffusion extracellular to periplasm | L-tryptophan [extracellular space] <-> L-tryptophan [periplasm] | several | - | - | -
L-tryptophan reversible transport via proton symport, periplasmatic | H+ [periplasm] + L-tryptophan [periplasm] <-> H+ [cytosol] + L-tryptophan [cytosol] | several | - | - | -
thiomethyl-sulphoxide-acetaminophen-glucuronide diffusion extracellular to periplasm | thiomethyl-sulphoxide-acetaminophen-glucuronide [extracellular space] <-> thiomethyl-sulphoxide-acetaminophen-glucuronide [periplasm] | several | - | - | -
Glucuronate transport in via proton symport thiomethyl-sulphoxide-acetaminophen-glucuronide, periplasmatic | H+ [periplasm] + thiomethyl-sulphoxide-acetaminophen-glucuronide [periplasm] -> H+ [cytosol] + thiomethyl-sulphoxide-acetaminophen-glucuronide [cytosol] | several | - | - | -
thiosulfate(2-) diffusion extracellular to periplasm | thiosulfate(2-) [extracellular space] <-> thiosulfate(2-) [periplasm] | several | - | - | -
thiosulfate transport via ABC system, periplasmatic | ATP [cytosol] + H2O [cytosol] + thiosulfate(2-) [periplasm] -> ADP [cytosol] + H+ [cytosol] + phosphate [cytosol] + thiosulfate(2-) [cytosol] | several | 3.6.3.25 | - | -
tetradecanoate (n-C14:0) diffusion extracellular to periplasm | tetradecanoate (n-C14:0) [extracellular space] <-> tetradecanoate (n-C14:0) [periplasm] | several | - | - | -
Tetradecanoate transport via proton symport, periplasmatic | H+ [periplasm] + tetradecanoate (n-C14:0) [periplasm] -> H+ [cytosol] + tetradecanoate (n-C14:0) [cytosol] | several | - | - | -
L-tyrosine diffusion extracellular to periplasm | L-tyrosine [extracellular space] <-> L-tyrosine [periplasm] | several | - | - | -
L-tyrosine reversible transport via proton symport, periplasmatic | H+ [periplasm] + L-tyrosine [periplasm] <-> H+ [cytosol] + L-tyrosine [cytosol] | several | - | - | -
uracil diffusion extracellular to periplasm | uracil [extracellular space] <-> uracil [periplasm] | several | - | - | -
uracil transport in via proton symport, periplasmatic | H+ [periplasm] + uracil [periplasm] -> H+ [cytosol] + uracil [cytosol] | several | - | - | -
Uridine diffusion extracellular to periplasm | Uridine [extracellular space] <-> Uridine [periplasm] | several | - | - | -
Uridine Transport in via Proton Symport Reversible, periplasmatic | H+ [periplasm] + Uridine [periplasm] <-> H+ [cytosol] + Uridine [cytosol] | several | - | - | -
Uridine Transport in via Sodium Symport, periplasmatic | Sodium [periplasm] + Uridine [periplasm] -> Sodium [cytosol] + Uridine [cytosol] | several | - | - | -
L-valine diffusion extracellular to periplasm | L-valine [extracellular space] <-> L-valine [periplasm] | several | - | - | -
L-valine transport via ABC system, periplasmatic | ATP [cytosol] + H2O [cytosol] + L-valine [periplasm] -> ADP [cytosol] + H+ [cytosol] + phosphate [cytosol] + L-valine [cytosol] | several | - | - | -
L-valine reversible transport via proton symport, periplasmatic | H+ [periplasm] + L-valine [periplasm] <-> H+ [cytosol] + L-valine [cytosol] | several | - | - | -
Xanthine diffusion extracellular to periplasm | Xanthine [extracellular space] <-> Xanthine [periplasm] | several | - | - | -
xanthine transport in via proton symport, periplasmatic | H+ [periplasm] + Xanthine [periplasm] -> H+ [cytosol] + Xanthine [cytosol] | several | - | - | -
xanthosine diffusion extracellular to periplasm | xanthosine [extracellular space] <-> xanthosine [periplasm] | several | - | - | -
Xanthosine transport via proton symport (periplasm), periplasmatic | H+ [periplasm] + xanthosine [periplasm] <-> H+ [cytosol] + xanthosine [cytosol] | several | - | - | -
aldehydo-D-xylose diffusion extracellular to periplasm | aldehydo-D-xylose [extracellular space] <-> aldehydo-D-xylose [periplasm] | several | - | - | -
D-xylose transport via ABC system, periplasmatic | ATP [cytosol] + H2O [cytosol] + aldehydo-D-xylose [periplasm] -> ADP [cytosol] + H+ [cytosol] + phosphate [cytosol] + aldehydo-D-xylose [cytosol] | several | - | - | -
D-Xylose Reversible Transport, periplasmatic | aldehydo-D-xylose [periplasm] <-> aldehydo-D-xylose [cytosol] | several | - | - | -
Zinc diffusion extracellular to periplasm | Zinc [extracellular space] <-> Zinc [periplasm] | several | - | - | -
zinc transport via ABC system, periplasmatic | ATP [cytosol] + H2O [cytosol] + Zinc [periplasm] -> ADP [cytosol] + H+ [cytosol] + phosphate [cytosol] + Zinc [cytosol] | several | 3.6.3.5 | - | -

Subsystem: Transport, periplasmatic